One subsystem of Path2Models BMID000000142077, a genome-scale metabolic model of Clostridium saccharoperbutylacetonicum N1-4(HMT): 7 reactions and 10 genes.
The model assigns no subsystems; reactions are grouped by the KEGG pathway of their KEGG reaction, so a group may be only a fragment of its pathway. Arrows are two-way because the pipeline did not curate directions.

- CoA + acetoacetyl-CoA(4-) <=> 2 acetyl-CoA(4-) in the intracellular. Acetyl-CoA:acetyl-CoA C-acetyltransferase (EC 2.3.1.16, 2.3.1.9), encoded by Cspa_c06180 or Cspa_c17310 or Cspa_c20520 or Cspa_c50320.
- H2O + 5-hydroxykynurenamine + dioxygen <=> NH4(+) + H2O + hydrogen peroxide + quinoline-4,6-diol in the intracellular. 5-Hydroxykynurenamine:oxygen oxidoreductase(deaminating)(flavin-containing) (EC 1.4.3.4), encoded by Cspa_c19710 or Cspa_c43710.
- dioxygen + 3-Hydroxykynurenamine <=> NH4(+) + hydrogen peroxide + quinoline-4,8-diol in the intracellular. 3-Hydroxykynurenamine:oxygen oxidoreductase(deaminating)(flavin-containing) (EC 1.4.3.4), encoded by Cspa_c19710 or Cspa_c43710.
- H(+) + H2O + serotonin + dioxygen <=> H(+) + (5-hydroxyindol-3-yl)acetaldehyde + NH4(+) + hydrogen peroxide in the intracellular. 5-Hydroxytryptamine:oxygen oxidoreductase(deaminating)(flavin-containing) (EC 1.4.3.21, 1.4.3.22, 1.4.3.4), encoded by Cspa_c19710 or Cspa_c43710.
- H(+) + H2O + dioxygen + tryptaminium <=> H(+) + NH4(+) + hydrogen peroxide + indole-3-acetaldehyde in the intracellular. Tryptamine:oxygen oxidoreductase(deaminating) (EC 1.4.3.21, 1.4.3.22, 1.4.3.4), encoded by Cspa_c19710 or Cspa_c43710.
- H2O + crotonoyl-CoA(4-) <=> (S)-3-hydroxybutanoyl-CoA(4-) in the intracellular. (S)-3-Hydroxybutanoyl-CoA hydro-lyase (EC 4.2.1.-, 4.2.1.116, 4.2.1.17, 4.2.1.55), encoded by Cspa_c04330.
- H(+) + NADH(2-) + acetoacetyl-CoA(4-) <=> (S)-3-hydroxybutanoyl-CoA(4-) + NAD(+) in the intracellular. (S)-3-Hydroxybutanoyl-CoA:NAD+ oxidoreductase (EC 1.1.1.157, 1.1.1.211, 1.1.1.35), encoded by Cspa_c04370 or Cspa_c20880 or Cspa_c22690.

Subsystem: Tryptophan metabolism